Nucleotide metabolism - Xanthomonas euvesicatoria pv. vesicatoria
KEGG pathway xcv01232
Organism: Xanthomonas euvesicatoria pv. vesicatoria (Prokaryotes > Bacteria > other Gammaproteobacteria > Xanthomonas)
The steps and any description are KEGG's general ones. This genome's genes are matched to them by orthology.
Class: Pathway map

Deoxyribonucleotide biosynthesis, ADP/GDP/CDP/UDP => dATP/dGTP/dCTP/dUTP (module M00053, complete in this genome)
Step 1: ADP => dADP. dADP + Thioredoxin disulfide + H2O <=> Thioredoxin + ADP (R02017, EC 1.17.4.1). Catalysed by ribonucleoside-diphosphate reductase alpha chain: nrdA (XCV4161); ribonucleoside-diphosphate reductase beta chain: nrdB (XCV4160).
Step 2: dADP <=> dATP. ATP + dADP <=> ADP + dATP (R01137, EC 2.7.4.6). Catalysed by nucleoside-diphosphate kinase: ndk (XCV2066).
Step 3: New starting compound: GDP => dGDP. dGDP + Thioredoxin disulfide + H2O <=> GDP + Thioredoxin (R02019, EC 1.17.4.1). Catalysed by ribonucleoside-diphosphate reductase alpha chain: nrdA; ribonucleoside-diphosphate reductase beta chain: nrdB.
Step 4: dGDP <=> dGTP. ATP + dGDP <=> ADP + dGTP (R01857, EC 2.7.4.6). Catalysed by nucleoside-diphosphate kinase: ndk.
Step 5: New starting compound: CDP => dCDP. dCDP + Thioredoxin disulfide + H2O <=> Thioredoxin + CDP (R02024, EC 1.17.4.1). Catalysed by ribonucleoside-diphosphate reductase alpha chain: nrdA; ribonucleoside-diphosphate reductase beta chain: nrdB.
Step 6: dCDP <=> dCTP. ATP + dCDP <=> ADP + dCTP (R02326, EC 2.7.4.6). Catalysed by nucleoside-diphosphate kinase: ndk.
Step 7: New starting compound: UDP <=> dUDP. dUDP + Thioredoxin disulfide + H2O <=> Thioredoxin + UDP (R02018, EC 1.17.4.1). Catalysed by ribonucleoside-diphosphate reductase alpha chain: nrdA; ribonucleoside-diphosphate reductase beta chain: nrdB.
Step 8: dUDP <=> dUTP. ATP + dUDP <=> ADP + dUTP (R02331, EC 2.7.4.6). Catalysed by nucleoside-diphosphate kinase: ndk.

Pyrimidine deoxyribonucleotide biosynthesis, UDP => dTTP (module M00938, complete in this genome)
Step 1: UDP <=> dUDP. Reaction R02018 (nrdA, nrdB), as in step 7 of module M00053.
Step 2: dUDP <=> dUTP. Reaction R02331 (ndk), as in step 8 of module M00053.
Step 3: dUTP => dUMP. dUTP + H2O <=> dUMP + Diphosphate (R02100, EC 3.6.1.23). Catalysed by dUTP diphosphatase: dut (XCV4026).
Step 4: dUMP => dTMP. dUMP + 5,10-Methylenetetrahydrofolate <=> Dihydrofolate + dTMP (R02101, EC 2.1.1.45). Catalysed by thymidylate synthase: thyA (XCV0895).
Step 5: dTMP => dTDP. ATP + dTMP <=> ADP + dTDP (R02094, EC 2.7.4.9). Catalysed by dTMP kinase: tmk (XCV4107).
Step 6: dTDP <=> dTTP. ATP + dTDP <=> ADP + dTTP (R02093, EC 2.7.4.6). Catalysed by nucleoside-diphosphate kinase: ndk.

Guanine ribonucleotide biosynthesis, IMP => GDP,GTP (module M00050, complete in this genome)
Step 1: IMP => Xanthosine 5'-phosphate. IMP + NAD+ + H2O <=> Xanthosine 5'-phosphate + NADH + H+ (R01130, EC 1.1.1.205). Catalysed by IMP dehydrogenase: guaB (XCV2486).
Step 2: Xanthosine 5'-phosphate => GMP. ATP + Xanthosine 5'-phosphate + Ammonia <=> AMP + Diphosphate + GMP (R01230, EC 6.3.5.2). Catalysed by GMP synthase (glutamine-hydrolysing): guaA (XCV2485), guaA (XCV4317). Alternatively: ATP + Xanthosine 5'-phosphate + L-Glutamine + H2O <=> AMP + Diphosphate + GMP + L-Glutamate (R01231, EC 6.3.5.2). Catalysed by GMP synthase (glutamine-hydrolysing): guaA.
Step 3: GMP <=> GDP. ATP + GMP <=> ADP + GDP (R00332, EC 2.7.4.8). Catalysed by guanylate kinase: gmk (XCV3512).
Step 4: GDP <=> GTP. ATP + GDP <=> ADP + GTP (R00330, EC 2.7.4.6). Catalysed by nucleoside-diphosphate kinase: ndk.

Pyrimidine ribonucleotide biosynthesis, UMP => UDP/UTP,CDP/CTP (module M00052, complete in this genome)
Step 1: UMP <=> UDP. ATP + UMP <=> ADP + UDP (R00158, EC 2.7.4.22). Catalysed by uridylate kinase: pyrH (XCV1476).
Step 2: UDP <=> UTP. ATP + UDP <=> ADP + UTP (R00156, EC 2.7.4.6). Catalysed by nucleoside-diphosphate kinase: ndk.
Step 3: UTP => CTP. ATP + UTP + Ammonia <=> ADP + Orthophosphate + CTP (R00571, EC 6.3.4.2). Catalysed by CTP synthase: pyrG (XCV1749). Alternatively: ATP + UTP + L-Glutamine + H2O <=> ADP + Orthophosphate + CTP + L-Glutamate (R00573, EC 6.3.4.2). Catalysed by CTP synthase: pyrG.
Step 4: CTP <=> CDP. ATP + CDP <=> ADP + CTP (R00570, EC 2.7.4.6). Catalysed by nucleoside-diphosphate kinase: ndk.

Adenine ribonucleotide degradation, AMP => Urate (module M00958, complete in this genome)
Step 1: AMP => IMP. Reaction R00181. No gene is listed for this step.
Step 2: IMP => Inosine. IMP + H2O <=> Inosine + Orthophosphate (R01126, EC 3.1.3.5). Catalysed by 5'-nucleotidase: XCV1637; 5'/3'-nucleotidase: surE (XCV1758).
Step 3: From the substrate of step 1: AMP => Adenosine. AMP + H2O <=> Adenosine + Orthophosphate (R00183, EC 3.1.3.5). Catalysed by 5'-nucleotidase: XCV1637; 5'/3'-nucleotidase: surE.
Step 4: Adenosine => Inosine. Adenosine + H2O <=> Inosine + Ammonia (R01560, EC 3.5.4.4). Catalysed by adenosine deaminase: add (XCV0317); purine-nucleoside/S-methyl-5'-thioadenosine phosphorylase / adenosine deaminase: XCV3341.
Step 5: Inosine <=> Hypoxanthine. Inosine + Orthophosphate <=> Hypoxanthine + alpha-D-Ribose 1-phosphate (R01863, EC 2.4.2.1). Catalysed by purine-nucleoside/S-methyl-5'-thioadenosine phosphorylase / adenosine deaminase: XCV3341.
Step 6: Hypoxanthine => Xanthine. Hypoxanthine + NAD+ + H2O <=> Xanthine + NADH + H+ (R01768, EC 1.17.1.4). Catalysed by xanthine dehydrogenase YagR molybdenum-binding subunit: XCV1214, XCV3044; xanthine dehydrogenase YagS FAD-binding subunit: XCV1215, XCV3045; xanthine dehydrogenase YagT iron-sulfur-binding subunit: XCV1216, XCV3046.
Step 7: Xanthine => Urate. Xanthine + NAD+ + H2O <=> Urate + NADH + H+ (R02103, EC 1.17.1.4). Catalysed by xanthine dehydrogenase YagR molybdenum-binding subunit: XCV1214, XCV3044; xanthine dehydrogenase YagS FAD-binding subunit: XCV1215, XCV3045; xanthine dehydrogenase YagT iron-sulfur-binding subunit: XCV1216, XCV3046.

Adenine ribonucleotide biosynthesis, IMP => ADP,ATP (module M00049, complete in this genome)
Step 1: IMP => N6-(1,2-Dicarboxyethyl)-AMP. GTP + IMP + L-Aspartate <=> GDP + Orthophosphate + N6-(1,2-Dicarboxyethyl)-AMP (R01135, EC 6.3.4.4). Catalysed by adenylosuccinate synthase: purA (XCV1178).
Step 2: N6-(1,2-Dicarboxyethyl)-AMP => AMP. N6-(1,2-Dicarboxyethyl)-AMP <=> Fumarate + AMP (R01083, EC 4.3.2.2). Catalysed by adenylosuccinate lyase: purB (XCV1582).
Step 3: AMP <=> ADP. ATP + AMP <=> 2 ADP (R00127, EC 2.7.4.3). Catalysed by adenylate kinase: adk (XCV3553).
Step 4: ADP <=> ATP. ATP + NDP <=> ADP + Nucleoside triphosphate (R00331, EC 2.7.4.6). Catalysed by nucleoside-diphosphate kinase: ndk.

Guanine ribonucleotide degradation, GMP => Urate (module M00959, partly present)
Step 1: GMP => Guanosine. GMP + H2O <=> Guanosine + Orthophosphate (R01227, EC 3.1.3.5). Catalysed by 5'-nucleotidase: XCV1637; 5'/3'-nucleotidase: surE.
Step 2: Guanosine <=> Guanine. Guanosine + Orthophosphate <=> Guanine + alpha-D-Ribose 1-phosphate (R02147, EC 2.4.2.1). Catalysed by purine-nucleoside/S-methyl-5'-thioadenosine phosphorylase / adenosine deaminase: XCV3341.
Step 3: Guanine => Xanthine. Reaction R01676. No gene is listed for this step.
Step 4: Xanthine => Urate. Reaction R02103 (XCV1214, XCV3044, XCV1215, XCV3045, XCV1216, XCV3046), as in step 7 of module M00958.

Further reactions
AMP => Adenine. AMP + H2O <=> Adenine + D-Ribose 5-phosphate (R00182, EC 3.2.2.4). Catalysed by pyrimidine/purine-5'-nucleotide nucleosidase: XCV2822.
Adenine <=> AMP. AMP + Diphosphate <=> Adenine + 5-Phospho-alpha-D-ribose 1-diphosphate (R00190, EC 2.4.2.7). Catalysed by adenine phosphoribosyltransferase: apt (XCV2588).
Hypoxanthine => IMP. IMP + Diphosphate <=> Hypoxanthine + 5-Phospho-alpha-D-ribose 1-diphosphate (R01132, EC 2.4.2.8). Catalysed by hypoxanthine phosphoribosyltransferase: hpt (XCV1387).
dGMP => Deoxyguanosine. dGMP + H2O <=> Deoxyguanosine + Orthophosphate (R01968, EC 3.1.3.5). Catalysed by 5'-nucleotidase: XCV1637; 5'/3'-nucleotidase: surE.
Guanine => GMP. GMP + Diphosphate <=> Guanine + 5-Phospho-alpha-D-ribose 1-diphosphate (R01229, EC 2.4.2.8). Catalysed by hypoxanthine phosphoribosyltransferase: hpt.
dGMP <=> dGDP. ATP + dGMP <=> ADP + dGDP (R02090, EC 2.7.4.8). Catalysed by guanylate kinase: gmk.
CMP => Cytosine. CMP + H2O <=> Cytosine + D-Ribose 5-phosphate (R00510, EC 3.2.2.10). Catalysed by pyrimidine/purine-5'-nucleotide nucleosidase: XCV2822.
Cytosine => Uracil. Cytosine + H2O <=> Uracil + Ammonia (R00974, EC 3.5.4.1). Catalysed by cytosine/creatinine deaminase: XCV0694.
Uracil => UMP. UMP + Diphosphate <=> Uracil + 5-Phospho-alpha-D-ribose 1-diphosphate (R00966, EC 2.4.2.9). Catalysed by uracil phosphoribosyltransferase: upp (XCV2703).
UMP => Uridine. UMP + H2O <=> Uridine + Orthophosphate (R00963, EC 3.1.3.5). Catalysed by 5'-nucleotidase: XCV1637; 5'/3'-nucleotidase: surE.
UMP => Uracil. UMP + H2O <=> Uracil + D-Ribose 5-phosphate (R12955, EC 3.2.2.10). Catalysed by pyrimidine/purine-5'-nucleotide nucleosidase: XCV2822.
CMP => Cytidine. CMP + H2O <=> Cytidine + Orthophosphate (R00511, EC 3.1.3.5). Catalysed by 5'-nucleotidase: XCV1637; 5'/3'-nucleotidase: surE.
CMP <=> CDP. ATP + CMP <=> ADP + CDP (R00512, EC 2.7.4.25). Catalysed by CMP/dCMP kinase: cmk (XCV2497).
dUMP => dUDP. ATP + dUMP <=> ADP + dUDP (R02098, EC 2.7.4.9). Catalysed by dTMP kinase: tmk.
dUMP => Deoxyuridine. dUMP + H2O <=> Deoxyuridine + Orthophosphate (R02102, EC 3.1.3.5). Catalysed by 5'-nucleotidase: XCV1637; 5'/3'-nucleotidase: surE.
Deoxyuridine => dUMP. ATP + Deoxyuridine <=> ADP + dUMP (R02099, EC 2.7.1.21). Catalysed by thymidine kinase: tdk (XCV4384).
dCMP => Deoxycytidine. dCMP + H2O <=> Deoxycytidine + Orthophosphate (R01664, EC 3.1.3.5). Catalysed by 5'-nucleotidase: XCV1637; 5'/3'-nucleotidase: surE.
dCMP <=> dCDP. ATP + dCMP <=> ADP + dCDP (R01665, EC 2.7.4.25). Catalysed by CMP/dCMP kinase: cmk.
dCTP => dUTP. dCTP + H2O <=> dUTP + Ammonia (R02325, EC 3.5.4.13). Catalysed by dCTP deaminase: XCV2892.
dTMP => Thymidine. dTMP + H2O <=> Thymidine + Orthophosphate (R01569, EC 3.1.3.5). Catalysed by 5'-nucleotidase: XCV1637; 5'/3'-nucleotidase: surE.
Thymidine => dTMP. ATP + Thymidine <=> ADP + dTMP (R01567, EC 2.7.1.21). Catalysed by thymidine kinase: tdk.
dTMP => Thymine. dTMP + H2O <=> Thymine + 2-Deoxy-D-ribose 1-phosphate (R12956, EC 3.2.2.10). Catalysed by pyrimidine/purine-5'-nucleotide nucleosidase: XCV2822.
dTTP => dTMP. dTTP + H2O <=> dTMP + Diphosphate (R11323, EC 3.6.1.9, 3.6.1.-). Catalysed by nucleoside triphosphate diphosphatase: XCV3199; nucleoside triphosphate pyrophosphatase: XCV1140, XCV2928.
Adenosine <=> AMP. ATP + Adenosine <=> ADP + AMP (R00185, EC 2.7.1.20). Catalysed by adenosine kinase: XCV0716.
Adenosine <=> Adenine. Adenosine + Orthophosphate <=> Adenine + alpha-D-Ribose 1-phosphate (R01561, EC 2.4.2.1). Catalysed by purine-nucleoside/S-methyl-5'-thioadenosine phosphorylase / adenosine deaminase: XCV3341.
Xanthine => Xanthosine 5'-phosphate. Xanthosine 5'-phosphate + Diphosphate <=> Xanthine + 5-Phospho-alpha-D-ribose 1-diphosphate (R02142, EC 2.4.2.8). Catalysed by hypoxanthine phosphoribosyltransferase: hpt.
Xanthosine 5'-phosphate => Xanthosine. Xanthosine 5'-phosphate + H2O <=> Xanthosine + Orthophosphate (R02719, EC 3.1.3.5). Catalysed by 5'-nucleotidase: XCV1637; 5'/3'-nucleotidase: surE.
ATP => AMP. ATP + H2O <=> AMP + Diphosphate (R00087, EC 3.6.1.9). Catalysed by nucleoside triphosphate diphosphatase: XCV3199.
GTP => GMP. GTP + H2O <=> GMP + Diphosphate (R00426, EC 3.6.1.9). Catalysed by nucleoside triphosphate diphosphatase: XCV3199.
UTP => UMP. UTP + H2O <=> UMP + Diphosphate (R00662, EC 3.6.1.9, 3.6.1.-). Catalysed by nucleoside triphosphate diphosphatase: XCV3199; nucleoside triphosphate pyrophosphatase: XCV1140, XCV2928; UTP pyrophosphatase: XCV1405.
CTP => CMP. CTP + H2O <=> CMP + Diphosphate (R00515, EC 3.6.1.9, 3.6.1.-). Catalysed by nucleoside triphosphate diphosphatase: XCV3199; nucleoside triphosphate pyrophosphatase: XCV1140, XCV2928.
XTP => Xanthosine 5'-phosphate. XTP + H2O <=> Xanthosine 5'-phosphate + Diphosphate (R02720, EC 3.6.1.66). Catalysed by XTP/dITP diphosphohydrolase: XCV3516.
dIDP <=> dITP. ATP + dIDP <=> ADP + dITP (R03530, EC 2.7.4.6). Catalysed by nucleoside-diphosphate kinase: ndk.
dITP => 2'-Deoxyinosine 5'-phosphate. dITP + H2O <=> 2'-Deoxyinosine 5'-phosphate + Diphosphate (R03531, EC 3.6.1.66). Catalysed by XTP/dITP diphosphohydrolase: XCV3516.
2'-Deoxyinosine 5'-phosphate => Deoxyinosine. 2'-Deoxyinosine 5'-phosphate + H2O <=> Deoxyinosine + Orthophosphate (R12958, EC 3.1.3.5). Catalysed by 5'-nucleotidase: XCV1637; 5'/3'-nucleotidase: surE.
IDP <=> ITP. ATP + IDP <=> ADP + ITP (R00722, EC 2.7.4.6). Catalysed by nucleoside-diphosphate kinase: ndk.
dAMP <=> dADP. ATP + dAMP <=> ADP + dADP (R01547, EC 2.7.4.3). Catalysed by adenylate kinase: adk.
dAMP => Deoxyadenosine. dAMP + H2O <=> Deoxyadenosine + Orthophosphate (R02088, EC 3.1.3.5). Catalysed by 5'-nucleotidase: XCV1637; 5'/3'-nucleotidase: surE.
Deoxyadenosine => Deoxyinosine. Deoxyadenosine + H2O <=> Deoxyinosine + Ammonia (R02556, EC 3.5.4.4). Catalysed by adenosine deaminase: add.

Modules complete in this genome
Adenine ribonucleotide biosynthesis, IMP => ADP,ATP (M00049)
Guanine ribonucleotide biosynthesis, IMP => GDP,GTP (M00050)
Pyrimidine ribonucleotide biosynthesis, UMP => UDP/UTP,CDP/CTP (M00052)
Deoxyribonucleotide biosynthesis, ADP/GDP/CDP/UDP => dATP/dGTP/dCTP/dUTP (M00053)
Pyrimidine deoxyribonucleotide biosynthesis, UDP => dTTP (M00938)
Adenine ribonucleotide degradation, AMP => Urate (M00958)
